One subsystem of SRR9274813.asm1 (Gibbons-Lab/2021_microbiome_course_data), a genome-scale metabolic model of an organism or community that the file does not name: 14 reactions and 13 genes.
The model file names no subsystems; reactions are grouped by the subsystem or pathway that their identifiers have in BiGG, VMH, KEGG or MetaCyc, so a group may be only a fragment of its pathway.

1. Sedoheptulose 1,7-bisphosphate D-glyceraldehyde-3-phosphate-lyase, EC 4.1.2.13
   Sedoheptulose 1,7-bisphosphate <-> Dihydroxyacetone phosphate + D-Erythrose 4-phosphate  (cytosol)
   Genes: k141_41_71

2. Transaldolase, EC 2.2.1.2
   Glyceraldehyde 3-phosphate + Sedoheptulose 7-phosphate <-> D-Erythrose 4-phosphate + D-Fructose 6-phosphate  (cytosol)
   Genes: k141_14_54

3. Transketolase, EC 2.2.1.1
   D-Erythrose 4-phosphate + D-Xylulose 5-phosphate <-> D-Fructose 6-phosphate + Glyceraldehyde 3-phosphate  (cytosol)
   Genes: k141_14_53

4. Transketolase, EC 2.2.1.1
   Alpha-D-Ribose 5-phosphate + D-Xylulose 5-phosphate <-> Glyceraldehyde 3-phosphate + Sedoheptulose 7-phosphate  (cytosol)
   Genes: k141_14_53

5. Glucose 6-phosphate dehydrogenase, EC 1.1.1.363, 1.1.1.49
   D-Glucose 6-phosphate + NADP+ <-> 6-phospho-D-glucono-1,5-lactone + H+ + NADPH  (cytosol)
   Genes: k141_21_186

6. 6-phosphogluconolactonase, EC 3.1.1.31
   6-phospho-D-glucono-1,5-lactone + H2O -> 6-Phospho-D-gluconate + H+  (cytosol)
   Genes: k141_21_186 or k141_21_188

7. 6-phosphogluconate dehydratase, EC 4.2.1.12
   6-Phospho-D-gluconate -> 2-Dehydro-3-deoxy-D-gluconate 6-phosphate + H2O  (cytosol)
   Genes: k141_49_88 or k141_4_26

8. 2-dehydro-3-deoxy-phosphogluconate aldolase, EC 4.1.2.14, 4.1.2.55
   2-Dehydro-3-deoxy-D-gluconate 6-phosphate -> Glyceraldehyde 3-phosphate + Pyruvate  (cytosol)

9. Phosphogluconate dehydrogenase, EC 1.1.1.351, 1.1.1.44
   6-Phospho-D-gluconate + NADP+ -> CO2 + NADPH + D-Ribulose 5-phosphate  (cytosol)
   Genes: k141_21_189 or k141_41_205

10. Ribulose 5-phosphate 3-epimerase, EC 5.1.3.1
   D-Ribulose 5-phosphate <-> D-Xylulose 5-phosphate  (cytosol)
   Genes: k141_21_19

11. Phosphoketolase (xylulose-5-phosphate utilizing)
   Phosphate + D-Xylulose 5-phosphate -> Acetyl phosphate + Glyceraldehyde 3-phosphate + H2O  (cytosol)
   Genes: k141_21_128

12. Ribose-5-phosphate isomerase, EC 5.3.1.6
   Alpha-D-Ribose 5-phosphate <-> D-Ribulose 5-phosphate  (cytosol)
   Genes: k141_50_26

13. Glucose 6 phosphate isomerase, EC 5.1.3.15, 5.3.1.9
   D-Glucose 6-phosphate <-> Beta D glucose 6 phosphate  (cytosol)
   Genes: k141_41_244

14. Beta-D-Glucose-6-phosphate NADP+ 1-oxoreductase, EC 1.1.1.363, 1.1.1.49
   Beta D glucose 6 phosphate + NADP+ -> 6-phospho-D-glucono-1,5-lactone + H+ + NADPH  (cytosol)
   Genes: k141_21_186

Subsystem: Pentose phosphate pathway